RAW264_7_v2 (chebaleksandr/MACROPHAGE_BI_2018): Mitochondrial
Organism: Mus musculus
121 reactions and 24 genes.

1. 5-glutamyl-10FTHF transport, mitochondrial (10FTHF5GLUtm)
   10-formyltetrahydrofolate-[Glu](5) [mitochondrion] → 10-formyltetrahydrofolate-[Glu](5) [cytoplasm]

2. 10-Formyltetrahydrofolate mitochondrial transport via diffusion (10FTHFtm)
   10-Formyltetrahydrofolate [cytoplasm] ⇌ 10-Formyltetrahydrofolate [mitochondrion]

3. 3-methyl-2-oxobutanoate mitochondrial transport via proton symport (3MOBt2im)
   3-Methyl-2-oxobutanoate [cytoplasm] + H+ [cytoplasm] → 3-Methyl-2-oxobutanoate [mitochondrion] + H+ [mitochondrion]

4. 3-Methyl-2-oxopentanoate mitochondrial transport via proton symport (3MOPt2im)
   (S)-3-Methyl-2-oxopentanoate [cytoplasm] + H+ [cytoplasm] → (S)-3-Methyl-2-oxopentanoate [mitochondrion] + H+ [mitochondrion]

5. 4 aminobutanoate mitochondrial transport via diffusion (4ABUTtm)
   4-Aminobutanoate [cytoplasm] ⇌ 4-Aminobutanoate [mitochondrion]

6. 4-methyl-2-oxopentanoate mitochondrial transport  via proton symport (4MOPt2im)
   4-Methyl-2-oxopentanoate [cytoplasm] + H+ [cytoplasm] → 4-Methyl-2-oxopentanoate [mitochondrion] + H+ [mitochondrion]

7. 6-glutamyl-DHF transport,m mitochondrial (6DHFtm)
   haxglutamyl folate (DHF) [mitochondrion] → haxglutamyl folate (DHF) [cytoplasm]

8. Acetoacetate mitochondrial transport via H+ symport (ACACt2m)
   Acetoacetate [cytoplasm] + H+ [cytoplasm] ⇌ Acetoacetate [mitochondrion] + H+ [mitochondrion]
   Genes: Slc16a1

9. Acetaldehyde mitochondrial diffusion (ACALDtm)
   Acetaldehyde [mitochondrion] ⇌ Acetaldehyde [cytoplasm]

10. Acetone mitochondrial transport via proton symport (ACETONEt2m)
   Acetone [cytoplasm] + H+ [cytoplasm] ⇌ Acetone [mitochondrion] + H+ [mitochondrion]
   Genes: Slc16a1

11. O acetylcarnintine transport into mitochondria via diffusion (ACRNtm)
   O-Acetylcarnitine [cytoplasm] → O-Acetylcarnitine [mitochondrion]
   Genes: Slc25a20

12. Acetate mitochondrial transport via proton symport (ACt2m)
   Acetate [cytoplasm] + H+ [cytoplasm] ⇌ Acetate [mitochondrion] + H+ [mitochondrion]

13. Equilibrative nucleoside transporter, mitochondrial (ADNtm)
   Adenosine [cytoplasm] ⇌ Adenosine [mitochondrion]
   Genes: Slc29a1

14. Arginine mitochondrial transport via ornithine carrier (ARGtm)
   L-Arginine [cytoplasm] + H+ [mitochondrion] ⇌ L-Arginine [mitochondrion] + H+ [cytoplasm]
   Genes: (Slc25a2) or (Slc25a15)

15. ADP/ATP transporter, mitochondrial (ATPtm), EC 2.7.4.6
   ADP [cytoplasm] + ATP [mitochondrion] ⇌ ADP [mitochondrion] + ATP [cytoplasm]
   Genes: (Slc25a4) or (Slc25a5) or (Gm5560)

16. Beta-alanine transport, mitochondria (BALAtmr)
   beta-Alanine [cytoplasm] ⇌ beta-Alanine [mitochondrion]

17. (R)-3-Hydroxybutanoate mitochondrial transport via H+ symport (BHBtm)
   (R)-3-Hydroxybutanoate [cytoplasm] + H+ [cytoplasm] ⇌ (R)-3-Hydroxybutanoate [mitochondrion] + H+ [mitochondrion]

18. Choline transport via diffusion (cytosol to mitochondria) (CHLtm)
   Choline [cytoplasm] ⇌ Choline [mitochondrion]

19. Cholesterol intracellular transport (CHSTEROLt2)
   Cholesterol [endoplasmic_reticulum] ⇌ Cholesterol [mitochondrion]

20. Cholesterol intracellular transport (CHSTEROLt3)
   Cholesterol [cytoplasm] ⇌ Cholesterol [mitochondrion]

21. Citrate transport  mitochondrial (CITtbm)
   Citrate [cytoplasm] + Phosphoenolpyruvate [mitochondrion] ⇌ Citrate [mitochondrion] + Phosphoenolpyruvate [cytoplasm]
   Genes: Slc25a1

22. Citrate transport  mitochondrial (CITtam)
   Citrate [cytoplasm] + L-Malate [mitochondrion] ⇌ Citrate [mitochondrion] + L-Malate [cytoplasm]
   Genes: Slc25a1

23. Dicarboxylate/tricarboxylate carrier (mal:akg), mitochondrial (AKGMALtm)
   2-Oxoglutarate [mitochondrion] + L-Malate [cytoplasm] ⇌ 2-Oxoglutarate [cytoplasm] + L-Malate [mitochondrion]
   Genes: Slc25a11

24. Malate:sulfite antiport, mitochondrial (MALSO3tm)
   L-Malate [cytoplasm] + Sulfite [mitochondrion] ⇌ L-Malate [mitochondrion] + Sulfite [cytoplasm]
   Genes: Slc25a10

25. Malate:sulfate antiport, mitochondrial (MALSO4tm)
   L-Malate [cytoplasm] + Sulfate [mitochondrion] ⇌ L-Malate [mitochondrion] + Sulfate [cytoplasm]
   Genes: Slc25a10

26. Malate:thiosulfate antiport, mitochondrial (MALTSULtm)
   L-Malate [cytoplasm] + Thiosulfate [mitochondrion] ⇌ L-Malate [mitochondrion] + Thiosulfate [cytoplasm]
   Genes: Slc25a10

27. Malate transport  mitochondrial (MALtm)
   L-Malate [cytoplasm] + Phosphate [mitochondrion] ⇌ L-Malate [mitochondrion] + Phosphate [cytoplasm]
   Genes: Slc25a10

28. Fumarate:thiosulfate antiport, mitochondrial (FUMTSULtm)
   Fumarate [cytoplasm] + Thiosulfate [mitochondrion] ⇌ Fumarate [mitochondrion] + Thiosulfate [cytoplasm]
   Genes: Slc25a10

29. Fumarate:sulfite antiport, mitochondrial (FUMSO3tm)
   Fumarate [cytoplasm] + Sulfite [mitochondrion] ⇌ Fumarate [mitochondrion] + Sulfite [cytoplasm]
   Genes: Slc25a10

30. Fumarate:sulfate antiport, mitochondrial (FUMSO4tm)
   Fumarate [cytoplasm] + Sulfate [mitochondrion] ⇌ Fumarate [mitochondrion] + Sulfate [cytoplasm]
   Genes: Slc25a10

31. Fumarate transport, mitochondrial (FUMtm)
   Fumarate [cytoplasm] + Phosphate [mitochondrion] ⇌ Fumarate [mitochondrion] + Phosphate [cytoplasm]
   Genes: Slc25a10

32. CO2 transport  diffusion   mitochondrial (CO2tm)
   CO2 [cytoplasm] ⇌ CO2 [mitochondrion]

33. COAtm
   CoA [cytoplasm] ⇌ CoA [mitochondrion]
   Genes: Slc25a16

34. L carnitine transport out of mitochondria via diffusion (CRNtim)
   L-Carnitine [mitochondrion] → L-Carnitine [cytoplasm]
   Genes: Slc25a20

35. Deoyguanosine transport in mitochondria (DGSNtm)
   Deoxyguanosine [cytoplasm] ⇌ Deoxyguanosine [mitochondrion]

36. Dihydrofolate reversible mitochondrial transport (DHFtm)
   7;8-Dihydrofolate [cytoplasm] ⇌ 7;8-Dihydrofolate [mitochondrion]

37. Dimethylglycine transport via diffusion (cytosol to mitochondria) (DMGtm)
   N;N-Dimethylglycine [cytoplasm] ⇌ N;N-Dimethylglycine [mitochondrion]

38. DATP transport via ATP antiport (DNDPt2m)
   ATP [mitochondrion] + dATP [cytoplasm] → ATP [cytoplasm] + dATP [mitochondrion]
   Genes: Slc25a19

39. DUTP transport via ATP antiport (DNDPt43m)
   ATP [mitochondrion] + dUTP [cytoplasm] → ATP [cytoplasm] + dUTP [mitochondrion]
   Genes: Slc25a19

40. Formaldehyde transport via diffusion (mitochondrial) (FALDtm)
   Formaldehyde [mitochondrion] ⇌ Formaldehyde [cytoplasm]

41. Iron (II) transport (FE2tm)
   Fe2+ [cytoplasm] + H+ [cytoplasm] → Fe2+ [mitochondrion] + H+ [mitochondrion]

42. FORt2m
   Formate [mitochondrion] ⇌ Formate [cytoplasm]

43. L-glutamine transport via electroneutral transporter (GLNtm)
   L-Glutamine [cytoplasm] → L-Glutamine [mitochondrion]

44. Amino acid transporter (glu-L), mitochondrial (GLUt2m)
   L-Glutamate [cytoplasm] + H+ [cytoplasm] ⇌ L-Glutamate [mitochondrion] + H+ [mitochondrion]
   Genes: (Slc25a18) or (Slc25a12) or (Slc25a22) or (Slc25a13)

45. Aspartate-glutamate mitochondrial shuttle (ASPGLUm)
   L-Aspartate [mitochondrion] + L-Glutamate [cytoplasm] + H+ [cytoplasm] ⇌ L-Aspartate [cytoplasm] + L-Glutamate [mitochondrion] + H+ [mitochondrion]
   Genes: (Slc25a12) or (Slc25a13)

46. Cysteinesulfinate-aspartate mitochondrial shuttle (3SALAASPm)
   3-Sulfino-L-alanine [mitochondrion] + L-Aspartate [cytoplasm] ⇌ 3-Sulfino-L-alanine [cytoplasm] + L-Aspartate [mitochondrion]
   Genes: (Slc25a13) or (Slc25a12)

47. Glycine betaine transport via diffusion (mitochondria to cytosol) (GLYBtm)
   Glycine betaine [mitochondrion] ⇌ Glycine betaine [cytoplasm]

48. Glycine passive transport to mitochondria (GLYtm)
   Glycine [cytoplasm] ⇌ Glycine [mitochondrion]

49. Hydrogen peroxide transport via diffusion, mitochondria (H2O2tm)
   Hydrogen peroxide [cytoplasm] ⇌ Hydrogen peroxide [mitochondrion]

50. Hydroxymethylglutaryl CoA reversible mitochondrial transport (HMGCOAtm)
   Hydroxymethylglutaryl-CoA [cytoplasm] ⇌ Hydroxymethylglutaryl-CoA [mitochondrion]

51. Uncoupling protein (Htm)
   H+ [cytoplasm] → H+ [mitochondrion]
   Genes: (Slc25a14) or (Ucp3) or (Ucp3) or (Ucp2) or (Slc25a14) or (Ucp1) or (Slc25a27)

52. ILEt5m
   L-Isoleucine [cytoplasm] ⇌ L-Isoleucine [mitochondrion]

53. Leucine mitochondrial transport (LEUt5m)
   L-Leucine [cytoplasm] ⇌ L-Leucine [mitochondrion]

54. Lysine mitochondrial transport via ornithine carrier (LYStm)
   H+ [mitochondrion] + L-Lysine [cytoplasm] ⇌ H+ [cytoplasm] + L-Lysine [mitochondrion]
   Genes: (Slc25a2) or (Slc25a15)

55. Superoxide anion transport via diffusion (mitochondria) (O2Stm)
   Superoxide anion [mitochondrion] → Superoxide anion [cytoplasm]

56. O2 transport  diffusion (O2tm)
   O2 [cytoplasm] ⇌ O2 [mitochondrion]

57. Octanoyl-CoA transport, diffusion (OCCOAtm)
   Octanoyl-CoA (n-C8:0CoA) [cytoplasm] → Octanoyl-CoA (n-C8:0CoA) [mitochondrion]

58. Ornithine mitochondrial transport via proton antiport (ORNt3m)
   H+ [cytoplasm] + Ornithine [mitochondrion] ⇌ H+ [mitochondrion] + Ornithine [cytoplasm]
   Genes: (Slc25a2) or (Slc25a15)

59. Ornithine mitochondrial transport exchange with citruline (ORNt4m)
   L-Citrulline [cytoplasm] + H+ [cytoplasm] + Ornithine [mitochondrion] ⇌ L-Citrulline [mitochondrion] + H+ [mitochondrion] + Ornithine [cytoplasm]
   Genes: (Slc25a15) or (Slc25a2)

60. Citrulline transport via diffusion, mitochondria (CITRtm)
   L-Citrulline [mitochondrion] ⇌ L-Citrulline [cytoplasm]
   Genes: (Slc25a2) or (Slc25a15)

61. Phosphatidylethanolamine flippase (PEFLIPm)
   ATP [cytoplasm] + H2O [cytoplasm] + phosphatidylethanolamine (homo sapiens) [cytoplasm] → ADP [cytoplasm] + H+ [cytoplasm] + phosphatidylethanolamine (homo sapiens) [mitochondrion] + Phosphate [cytoplasm]
   Genes: (Atp8a1) or (Atp10a)

62. Phosphatidylethanolamine scramblase (PE_HStm)
   phosphatidylethanolamine (homo sapiens) [cytoplasm] ⇌ phosphatidylethanolamine (homo sapiens) [mitochondrion]

63. Protoheme transport (mitochondria) (PHEMEtm)
   Protoheme [mitochondrion] ⇌ Protoheme [cytoplasm]

64. L proline transport  mitochondrial (PROtm)
   L-Proline [cytoplasm] ⇌ L-Proline [mitochondrion]

65. Phosphatidylserine flippase (PSFLIPm)
   ATP [cytoplasm] + H2O [cytoplasm] + phosphatidylserine (homo sapiens) [cytoplasm] → ADP [cytoplasm] + H+ [cytoplasm] + Phosphate [cytoplasm] + phosphatidylserine (homo sapiens) [mitochondrion]
   Genes: (Atp8a1) or (Atp10a)

66. Pyruvate mitochondrial transport via proton symport (PYRt2m)
   H+ [cytoplasm] + Pyruvate [cytoplasm] ⇌ H+ [mitochondrion] + Pyruvate [mitochondrion]
   Genes: Slc16a1

67. Sarcosine transport (mitochondrial) (SARCStm)
   Sarcosine [cytoplasm] → Sarcosine [mitochondrion]

68. SUCCt2m
   Phosphate [mitochondrion] + Succinate [cytoplasm] ⇌ Phosphate [cytoplasm] + Succinate [mitochondrion]
   Genes: Slc25a10

69. 5,6,7,8-Tetrahydrofolate transport, diffusion, mitochondrial (THFtm)
   5;6;7;8-Tetrahydrofolate [cytoplasm] ⇌ 5;6;7;8-Tetrahydrofolate [mitochondrion]

70. Valine reversible mitochondrial transport (VALt5m)
   L-Valine [cytoplasm] ⇌ L-Valine [mitochondrion]

71. DADP transport via dCDP antiport (DNDPt10m)
   dADP [cytoplasm] + dCDP [mitochondrion] → dADP [mitochondrion] + dCDP [cytoplasm]
   Genes: Slc25a19

72. DUDP transport via dADP antiport (DNDPt16m)
   dADP [mitochondrion] + dUDP [cytoplasm] → dADP [cytoplasm] + dUDP [mitochondrion]
   Genes: Slc25a19

73. DADP transport via dGDP antiport (DNDPt11m)
   dADP [cytoplasm] + dGDP [mitochondrion] → dADP [mitochondrion] + dGDP [cytoplasm]
   Genes: Slc25a19

74. DTDP transport via dADP antiport (DNDPt24m)
   dADP [mitochondrion] + dTDP [cytoplasm] → dADP [cytoplasm] + dTDP [mitochondrion]
   Genes: Slc25a19

75. DADP transport via ADP antiport (DNDPt12m)
   ADP [mitochondrion] + dADP [cytoplasm] → ADP [cytoplasm] + dADP [mitochondrion]
   Genes: Slc25a19

76. DCDP transport via dADP antiport (DNDPt29m)
   dADP [mitochondrion] + dCDP [cytoplasm] → dADP [cytoplasm] + dCDP [mitochondrion]
   Genes: Slc25a19

77. DADP transport via ATP antiport (DNDPt13m)
   ATP [mitochondrion] + dADP [cytoplasm] → ATP [cytoplasm] + dADP [mitochondrion]
   Genes: Slc25a19

78. DGDP transport via dADP antiport (DNDPt35m)
   dADP [mitochondrion] + dGDP [cytoplasm] → dADP [cytoplasm] + dGDP [mitochondrion]
   Genes: Slc25a19

79. DADP transport via dUDP antiport (DNDPt8m)
   dADP [cytoplasm] + dUDP [mitochondrion] → dADP [mitochondrion] + dUDP [cytoplasm]
   Genes: Slc25a19

80. DUTP transport via dADP antiport (DNDPt40m)
   dADP [mitochondrion] + dUTP [cytoplasm] → dADP [cytoplasm] + dUTP [mitochondrion]
   Genes: Slc25a19

81. DADP transport via dTDP antiport (DNDPt9m)
   dADP [cytoplasm] + dTDP [mitochondrion] → dADP [mitochondrion] + dTDP [cytoplasm]
   Genes: Slc25a19

82. DTTP transport via dADP antiport (DNDPt49m)
   dADP [mitochondrion] + dTTP [cytoplasm] → dADP [cytoplasm] + dTTP [mitochondrion]
   Genes: Slc25a19

83. DCTP transport via dADP antiport (DNDPt54m)
   dADP [mitochondrion] + dCTP [cytoplasm] → dADP [cytoplasm] + dCTP [mitochondrion]
   Genes: Slc25a19

84. DGTP transport via dADP antiport (DNDPt59m)
   dADP [mitochondrion] + dGTP [cytoplasm] → dADP [cytoplasm] + dGTP [mitochondrion]
   Genes: Slc25a19

85. Deoxynucleotide carrier (datp), mitochondrial (DNDPt7m)
   dADP [mitochondrion] + dATP [cytoplasm] → dADP [cytoplasm] + dATP [mitochondrion]
   Genes: Slc25a19

86. DTDP transport via ATP antiport (DNDPt20m)
   ATP [mitochondrion] + dTDP [cytoplasm] → ATP [cytoplasm] + dTDP [mitochondrion]
   Genes: Slc25a19

87. DUDP transport via dTDP antiport (DNDPt14m)
   dTDP [mitochondrion] + dUDP [cytoplasm] → dTDP [cytoplasm] + dUDP [mitochondrion]
   Genes: Slc25a19

88. DTDP transport via dUDP antiport (DNDPt22m)
   dTDP [cytoplasm] + dUDP [mitochondrion] → dTDP [mitochondrion] + dUDP [cytoplasm]
   Genes: Slc25a19

89. DCDP transport via dTDP antiport (DNDPt27m)
   dCDP [cytoplasm] + dTDP [mitochondrion] → dCDP [mitochondrion] + dTDP [cytoplasm]
   Genes: Slc25a19

90. DUDP transport via dCDP antiport (DNDPt17m)
   dCDP [mitochondrion] + dUDP [cytoplasm] → dCDP [cytoplasm] + dUDP [mitochondrion]
   Genes: Slc25a19

91. DCDP transport via dUDP antiport (DNDPt26m)
   dCDP [cytoplasm] + dUDP [mitochondrion] → dCDP [mitochondrion] + dUDP [cytoplasm]
   Genes: Slc25a19

92. DTDP transport via dCDP antiport (DNDPt25m)
   dCDP [mitochondrion] + dTDP [cytoplasm] → dCDP [cytoplasm] + dTDP [mitochondrion]
   Genes: Slc25a19

93. DCDP transport via dGDP antiport (DNDPt28m)
   dCDP [cytoplasm] + dGDP [mitochondrion] → dCDP [mitochondrion] + dGDP [cytoplasm]
   Genes: Slc25a19

94. DGDP transport via dCDP antiport (DNDPt36m)
   dCDP [mitochondrion] + dGDP [cytoplasm] → dCDP [cytoplasm] + dGDP [mitochondrion]
   Genes: Slc25a19

95. DCDP transport via ATP antiport (DNDPt31m)
   ATP [mitochondrion] + dCDP [cytoplasm] → ATP [cytoplasm] + dCDP [mitochondrion]
   Genes: Slc25a19

96. DATP transport via dCDP antiport (DNDPt3m)
   dATP [cytoplasm] + dCDP [mitochondrion] → dATP [mitochondrion] + dCDP [cytoplasm]
   Genes: Slc25a19

97. DUTP transport via dCDP antiport (DNDPt41m)
   dCDP [mitochondrion] + dUTP [cytoplasm] → dCDP [cytoplasm] + dUTP [mitochondrion]
   Genes: Slc25a19

98. DTTP transport via dCDP antiport (DNDPt50m)
   dCDP [mitochondrion] + dTTP [cytoplasm] → dCDP [cytoplasm] + dTTP [mitochondrion]
   Genes: Slc25a19

99. Deoxynucleotide carrier (dctp), mitochondrial (DNDPt51m)
   dCDP [mitochondrion] + dCTP [cytoplasm] → dCDP [cytoplasm] + dCTP [mitochondrion]
   Genes: Slc25a19

100. DGTP transport via dCDP antiport (DNDPt63m)
   dCDP [mitochondrion] + dGTP [cytoplasm] → dCDP [cytoplasm] + dGTP [mitochondrion]
   Genes: Slc25a19

101. DUDP transport via dGDP antiport (DNDPt15m)
   dGDP [mitochondrion] + dUDP [cytoplasm] → dGDP [cytoplasm] + dUDP [mitochondrion]
   Genes: Slc25a19

102. DGDP transport via ATP antiport (DNDPt32m)
   ATP [mitochondrion] + dGDP [cytoplasm] → ATP [cytoplasm] + dGDP [mitochondrion]
   Genes: Slc25a19

103. DTDP transport via dGTP antiport (DNDPt23m)
   dGDP [mitochondrion] + dTDP [cytoplasm] → dGDP [cytoplasm] + dTDP [mitochondrion]
   Genes: Slc25a19

104. DGDP transport via dUDP antiport (DNDPt33m)
   dGDP [cytoplasm] + dUDP [mitochondrion] → dGDP [mitochondrion] + dUDP [cytoplasm]
   Genes: Slc25a19

105. DUTP transport via dGDP antiport (DNDPt39m)
   dGDP [mitochondrion] + dUTP [cytoplasm] → dGDP [cytoplasm] + dUTP [mitochondrion]
   Genes: Slc25a19

106. DGDP transport via dTDP antiport (DNDPt34m)
   dGDP [cytoplasm] + dTDP [mitochondrion] → dGDP [mitochondrion] + dTDP [cytoplasm]
   Genes: Slc25a19

107. DTTP transport via dGDP antiport (DNDPt48m)
   dGDP [mitochondrion] + dTTP [cytoplasm] → dGDP [cytoplasm] + dTTP [mitochondrion]
   Genes: Slc25a19

108. DCTP transport via dGDP antiport (DNDPt53m)
   dCTP [cytoplasm] + dGDP [mitochondrion] → dCTP [mitochondrion] + dGDP [cytoplasm]
   Genes: Slc25a19

109. DGTP transport via dGDP antiport (DNDPt62m)
   dGDP [mitochondrion] + dGTP [cytoplasm] → dGDP [cytoplasm] + dGTP [mitochondrion]
   Genes: Slc25a19

110. DATP transport via dGDP antiport (DNDPt6m)
   dATP [cytoplasm] + dGDP [mitochondrion] → dATP [mitochondrion] + dGDP [cytoplasm]
   Genes: Slc25a19

111. DUDP transport via ADP antiport (DNDPt18m)
   ADP [mitochondrion] + dUDP [cytoplasm] → ADP [cytoplasm] + dUDP [mitochondrion]
   Genes: Slc25a19

112. DUTP transport via dUDP antiport (DNDPt38m)
   dUDP [mitochondrion] + dUTP [cytoplasm] → dUDP [cytoplasm] + dUTP [mitochondrion]
   Genes: Slc25a19

113. DUDP transport via ATP antiport (DNDPt19m)
   ATP [mitochondrion] + dUDP [cytoplasm] → ATP [cytoplasm] + dUDP [mitochondrion]
   Genes: Slc25a19

114. DTTP transport via dUDP antiport (DNDPt46m)
   dTTP [cytoplasm] + dUDP [mitochondrion] → dTTP [mitochondrion] + dUDP [cytoplasm]
   Genes: Slc25a19

115. DATP transport via dUDP antiport (DNDPt4m)
   dATP [cytoplasm] + dUDP [mitochondrion] → dATP [mitochondrion] + dUDP [cytoplasm]
   Genes: Slc25a19

116. DCTP transport via dUDP antiport (DNDPt52m)
   dCTP [cytoplasm] + dUDP [mitochondrion] → dCTP [mitochondrion] + dUDP [cytoplasm]
   Genes: Slc25a19

117. DGTP transport via dUDP antiport (DNDPt60m)
   dGTP [cytoplasm] + dUDP [mitochondrion] → dGTP [mitochondrion] + dUDP [cytoplasm]
   Genes: Slc25a19

118. DUTP transport via dTDP antiport (DNDPt37m)
   dTDP [mitochondrion] + dUTP [cytoplasm] → dTDP [cytoplasm] + dUTP [mitochondrion]
   Genes: Slc25a19

119. Deoxynucleotide carrier (dttp), mitochondrial (DNDPt47m)
   dTDP [mitochondrion] + dTTP [cytoplasm] → dTDP [cytoplasm] + dTTP [mitochondrion]
   Genes: Slc25a19

120. DATP transport via dTDP antiport (DNDPt5m)
   dATP [cytoplasm] + dTDP [mitochondrion] → dATP [mitochondrion] + dTDP [cytoplasm]
   Genes: Slc25a19

121. DGTP transport via dTDP antiport (DNDPt61m)
   dGTP [cytoplasm] + dTDP [mitochondrion] → dGTP [mitochondrion] + dTDP [cytoplasm]
   Genes: Slc25a19